One subsystem of BdiazoModel (Matthews-Research-Group/Maize-Rhizobia-AMF_FBA), a genome-scale metabolic model of an organism or community that the file does not name: 4 reactions and 11 genes.

- H+ + Nicotinamide adenine dinucleotide phosphate + Isocitrate ⇌ Nicotinamide adenine dinucleotide phosphate - reduced + Oxalosuccinate in the cytoplasm. Isocitrate:NADP+ oxidoreductase (EC 1.1.1.42), encoded by blr5747.
- Oxalosuccinate → H+ + CO2 + 2-Oxoglutarate in the cytoplasm. oxalosuccinate carboxy-lyase (2-oxoglutarate-forming) (EC 1.1.1.42), encoded by blr5747.
- Nicotinamide adenine dinucleotide + Coenzyme A + 2-Oxoglutarate → Nicotinamide adenine dinucleotide - reduced + CO2 + Succinyl-CoA in the cytoplasm. 2-Oxoglutarate dehydrogenase (EC 1.8.1.4, 1.2.4.2, 2.3.1.61), encoded by bll0452 and bll0451 and (bll0449 or bll4778 or blr3722 or blr6334).
- Flavin adenine dinucleotide reduced + Fumarate ⇌ Flavin adenine dinucleotide oxidized + Succinate in the cytoplasm. Succinate:(acceptor) oxidoreductase (EC 1.3.5.1), encoded by blr0512 and blr0513 and blr0514 and blr0515.

Subsystem: bja00020